A KEGG organism pathway
Organism: Acinetobacter sp. DUT-2 (Prokaryotes > Bacteria > other Gammaproteobacteria > Acinetobacter)
Projected from a reference pathway through KEGG orthologs, so not all of it need apply to this organism.
Only part of this genome's gene assignments is listed here.

Interactions and regulation (reference wiring, genes placed by orthology)
  Sulfate/Thiosulfate is linked to the complex of A0J50_04525 [cysA] + cysW + A0J50_04535 [cysU] + A0J50_04545 [cysP] (relation type not given).
  Orthophosphate is linked to the complex of A0J50_04960 [pstB] + A0J50_04955 [pstA] + A0J50_04945 [pstS] (relation type not given).
  L-Lysine/L-Arginine/L-Ornithine is linked to the complex of A0J50_05550 [argT] + A0J50_05555 [hisQ] + A0J50_05560 [hisM] + A0J50_05565 [hisP] (relation type not given).
  Orthophosphoric monoester is linked to the complex of A0J50_18565 [phnC] + A0J50_18575 [phnE] + A0J50_18570 [phnD] (relation type not given).
  L-Histidine is linked to the complex of A0J50_05565 [hisP] + A0J50_05555 [hisQ] + A0J50_05560 [hisM] (relation type not given).
  Taurine is linked to the complex of tauB + A0J50_10225 [tauC] (relation type not given).
  Alkanesulfonate is linked to the complex of ssuB + A0J50_06360 [ssuC]/A0J50_17555 [ssuC] + A0J50_06365 [ssuA]/A0J50_17540 [ssuA]/A0J50_17545 [ssuA] (relation type not given).
  L-Glutamate/L-Aspartate is linked to the complex of artP + A0J50_09970 [gltJ] + A0J50_09965 [gltK] + A0J50_09975 [gltI] (relation type not given).
  Fe3+ is linked to the complex of A0J50_10795 [afuC] + A0J50_10790 [afuB] + A0J50_10800 [afuA] (relation type not given).
  Molybdate is linked to the complex of A0J50_08795 [modC] + modB + modA/A0J50_13890 [modA] (relation type not given).
  Lipoprotein is linked to the complex of A0J50_04315 [lolD] + A0J50_04310 [lolC_E_F] (relation type not given).
  Lipopolysaccharide is linked to the complex of A0J50_11350 [lptB] + A0J50_16345 [lptG] (relation type not given).
  D-Methionine is linked to the complex of A0J50_06160 [metN]/A0J50_10015 [metN] + A0J50_06155 [metI]/A0J50_10020 [metI] + A0J50_04115 [metQ] group (A0J50_04115 [metQ], A0J50_06165 [metQ], A0J50_10005 [metQ], A0J50_10010 [metQ]) (relation type not given).
  Phospholipid is linked to the complex of A0J50_01880 [mlaF] + A0J50_01885 [mlaE] + A0J50_01895 [mlaC] + A0J50_01890 [mlaD] + A0J50_01900 [mlaB] (relation type not given).
  Adenosine/Inosine/Uridine is linked to A0J50_18385 [bmpA] (relation type not given).
  Zinc cation is linked to the complex of A0J50_16935 [znuC] + A0J50_16940 [znuB] (relation type not given).

Genes
  A0J50_10795: sulfate ABC transporter ATP-binding protein [K02010; EC 7.2.2.7]
  A0J50_10790: phosphonate ABC transporter permease [K02011]
  A0J50_10800: putative 2-aminoethylphosphonate ABC transporter substrate-binding protein [K02012]
  A0J50_08795: molybdenum ABC transporter ATP-binding protein [K02017; EC 7.3.2.5]
  modB (A0J50_08800): molybdate ABC transporter permease [K02018]
  modA (A0J50_08805): molybdate ABC transporter substrate-binding protein [K02020]
  A0J50_13890: PROX protein [K02020]
  A0J50_04960: phosphate ABC transporter ATP-binding protein [K02036; EC 7.3.2.1]
  A0J50_04955: high frequency lysogenization protein HflD [K02038]
  A0J50_04945: phosphonate ABC transporter substrate-binding protein [K02040]
  A0J50_18565: phosphonate ABC transporter ATP-binding protein [K02041; EC 7.3.2.2]
  A0J50_18575: phosphonate ABC transporter, permease protein PhnE [K02042]
  A0J50_18570: phosphate ABC transporter substrate-binding protein [K02044]
  A0J50_04525: sulfate ABC transporter ATP-binding protein [K02045; EC 7.3.2.3]
  A0J50_04535: sulfate ABC transporter permease subunit CysT [K02046]
  cysW (A0J50_04530): sulfate/thiosulfate transporter permease subunit [K02047]
  A0J50_04545: ABC transporter permease [K02048]
  A0J50_01880: ABC transporter ATP-binding protein [K02065]
  A0J50_01885: ABC transporter permease [K02066]
  A0J50_01890: mammalian cell entry protein [K02067]
  A0J50_06160: methionine ABC transporter ATP-binding protein [K02071]
  A0J50_10015: methionine ABC transporter ATP-binding protein [K02071]
  A0J50_06155: methionine ABC transporter permease [K02072]
  A0J50_10020: ABC transporter permease [K02072]
  A0J50_04115: NLPA lipoprotein [K02073]
  A0J50_06165: NLPA lipoprotein [K02073]
  A0J50_10005: methionine transporter [K02073]
  A0J50_10010: methionine transporter [K02073]
  A0J50_14900: MacB family efflux pump subunit [K05685; EC 7.6.2.-]
  A0J50_11350: ABC transporter ATP-binding protein [K06861; EC 7.5.2.5]
  A0J50_01900: toluene tolerance protein [K07122]
  A0J50_01895: toluene tolerance protein [K07323]
  A0J50_18385: hypothetical protein [K07335]
  A0J50_04310: cell division protein FtsX [K09808]
  A0J50_04315: lipoprotein ABC transporter ATP-binding protein [K09810; EC 7.6.2.-]
  A0J50_16940: DNA repair protein [K09816]
  A0J50_16935: zinc ABC transporter ATP-binding protein [K09817; EC 7.2.2.20]
  A0J50_09975: ABC transporter substrate-binding protein [K10001]
  A0J50_09965: amino acid ABC transporter permease [K10002]
  A0J50_09970: amino acid transporter [K10003]
  artP (A0J50_09960): arginine transporter ATP-binding subunit [K10004; EC 7.4.2.1]
  A0J50_05550: ABC transporter substrate-binding protein [K10013]
  A0J50_05560: amino acid ABC transporter permease [K10015]
  A0J50_05555: histidine ABC transporter permease [K10016]
  A0J50_05565: amino acid transporter [K10017; EC 7.4.2.1]
  tauB (A0J50_10230): taurine transporter ATP-binding subunit [K10831; EC 7.6.2.7]
  A0J50_16345: LPS export ABC transporter permease LptG [K11720]
  A0J50_11340: ATP-binding protein [K12541]
  A0J50_00350: ABC transporter [K13409]
  A0J50_12165: peptide transporter [K13893]
  A0J50_12160: peptide ABC transporter permease [K13894]
  A0J50_12155: ABC transporter permease [K13895]
  A0J50_12150: microcin ABC transporter ATP-binding protein [K13896]
  A0J50_10225: taurine transporter subunit [K15552]
  A0J50_06365: sulfonate ABC transporter substrate-binding protein [K15553]
  A0J50_17540: ABC transporter substrate-binding protein [K15553]
  A0J50_17545: sulfonate ABC transporter substrate-binding protein [K15553]
  A0J50_06360: ABC transporter permease [K15554]
  A0J50_17555: ABC transporter permease [K15554]
  ssuB (A0J50_17560): aliphatic sulfonate ABC transporter ATP-binding protein [K15555; EC 7.6.2.14]
  A0J50_09715: multidrug ABC transporter ATP-binding protein [K18893]
  A0J50_01365: ABC transporter permease [K23163]

The pathway described above: ABC transporters - Acinetobacter sp. DUT-2
KEGG pathway acw02010
Class: Environmental Information Processing > Membrane transport

The ATP-binding cassette (ABC) transporters form one of the largest known protein families, and are widespread in bacteria, archaea, and eukaryotes. They couple ATP hydrolysis to active transport of a wide variety of substrates such as ions, sugars, lipids, sterols, peptides, proteins, and drugs. The structure of a prokaryotic ABC transporter usually consists of three components; typically two integral membrane proteins each having six transmembrane segments, two peripheral proteins that bind and hydrolyze ATP, and a periplasmic (or lipoprotein) substrate-binding protein. Many of the genes for the three components form operons as in fact observed in many bacterial and archaeal genomes. On the other hand, in a typical eukaryotic ABC transporter, the membrane spanning protein and the ATP-binding protein are fused, forming a multi-domain protein with the membrane-spanning domain (MSD) and the nucleotide-binding domain (NBD).
